Pyrimidine metabolism in an organism or community that the file does not name
Subsystem of AAA044N04 (celawson87/reverseEcology), a genome-scale metabolic model of an organism or community that the file does not name. It holds 31 reactions and 24 genes.
The model file names no subsystems; reactions are grouped by the subsystem or pathway that their identifiers have in BiGG, VMH, KEGG or MetaCyc, so a group may be only a fragment of its pathway.

1. ATP:nucleoside-diphosphate phosphatransferase, EC 2.7.4.6
   ATP + dUDP <=> ADP + dUTP  (cytosol)
   Genes: AAA044N04_CDS_2379

2. dUTP nucleotidohydrolase, EC 3.6.1.19, 3.6.1.23
   H2O + dUTP => PPi + dUMP  (cytosol)
   Genes: AAA044N04_CDS_1644

3. ATP:deoxyuridine 5'-phosphotransferase, EC 2.7.1.21
   ATP + Deoxyuridine <=> ADP + dUMP  (cytosol)
   Genes: AAA044N04_CDS_1785

4. 5'-nucleotidase (dUMP), EC 3.1.3.5
   H2O + dUMP => Phosphate + H+ + Deoxyuridine  (cytosol)
   Genes: AAA044N04_CDS_1877

5. deoxyuridine:orthophosphate 2-deoxy-D-ribosyltransferase, EC 2.4.2.1, 2.4.2.23, 2.4.2.3
   Phosphate + H+ + Deoxyuridine <=> Uracil + deoxyribose-1-phosphate  (cytosol)
   Genes: AAA044N04_CDS_2152

6. UMP:pyrophosphate phosphoribosyltransferase, EC 2.4.2.9
   Uracil + PRPP => PPi + UMP  (cytosol)
   Genes: (AAA044N04_CDS_1843 or AAA044N04_CDS_1758) and AAA044N04_CDS_1758

7. Uridine 5'-monophosphate phosphohydrolase, EC 3.1.3.5
   H2O + UMP => Phosphate + H+ + Uridine  (cytosol)
   Genes: AAA044N04_CDS_1877

8. Uracil hydro-lyase (adding D-ribose 5-phosphate), EC 3.2.-.-, 4.2.1.70
   Uracil + ribose-5-phosphate => H2O + Pseudouridine 5'-phosphate  (cytosol)
   Genes: (AAA044N04_CDS_1298 and AAA044N04_CDS_1579) or unknown genes and AAA044N04_CDS_1816)

9. Thymidine:orthophosphate deoxyribosyltransferase, EC 2.4.2.2, 2.4.2.4
   Phosphate + H+ + Thymidine <=> Thymine + deoxyribose-1-phosphate  (cytosol)
   Genes: AAA044N04_CDS_2143

10. ATP:nucleoside-diphosphate phosphatransferase, EC 2.7.4.6
   ATP + UDP <=> ADP + UTP  (cytosol)
   Genes: AAA044N04_CDS_2379

11. UTP:ammonia ligase(ADP-forming), EC 6.3.4.2
   ATP + NH3 + UTP <=> ADP + Phosphate + CTP + 2 H+  (cytosol)
   Genes: AAA044N04_CDS_1823

12. ATP:nucleoside-diphosphate phosphatransferase, EC 2.7.4.6
   ATP + CDP <=> ADP + CTP  (cytosol)
   Genes: AAA044N04_CDS_2379

13. CTP aminohydrolase, EC 3.5.4.13
   H2O + CTP + H+ => NH3 + UTP  (cytosol)
   Genes: AAA044N04_CDS_1933

14. UTP:ammonia ligase(ADP-forming), EC 6.3.4.2
   H2O + ATP + L-Glutamine + UTP => ADP + Phosphate + L-Glutamate + CTP + 2 H+  (cytosol)
   Genes: AAA044N04_CDS_1823

15. ATP:nucleoside-diphosphate phosphatransferase, EC 2.7.4.6
   ATP + dCDP <=> ADP + dCTP  (cytosol)
   Genes: AAA044N04_CDS_2379

16. dCTP aminohydrolase, EC 3.5.4.13
   H2O + H+ + dCTP => NH3 + dUTP  (cytosol)
   Genes: AAA044N04_CDS_1933

17. (S)-Dihydroorotate:oxygen oxidoreductase, EC 1.3.3.1, 1.3.98.1
   O2 + S-Dihydroorotate => H2O2 + Orotate  (cytosol)
   Genes: AAA044N04_CDS_1763 and AAA044N04_CDS_1764

18. Orotidine-5'-phosphate:pyrophosphate phosphoribosyltransferase, EC 2.4.2.10
   PRPP + Orotate => PPi + Orotidylic acid  (cytosol)
   Genes: AAA044N04_CDS_1944

19. Orotidine-5'-phosphate carboxy-lyase, EC 4.1.1.23
   H+ + Orotidylic acid => CO2 + UMP  (cytosol)
   Genes: AAA044N04_CDS_1765

20. Cytidine-5'-monophosphate phosphohydrolase, EC 3.1.3.5, 3.1.3.91
   H2O + CMP => Phosphate + H+ + Cytidine  (cytosol)
   Genes: AAA044N04_CDS_1877

21. Cytidine aminohydrolase, EC 3.5.4.5
   H2O + H+ + Cytidine => NH3 + Uridine  (cytosol)
   Genes: AAA044N04_CDS_2142

22. 2'-Deoxycytidine 5'-monophosphate phosphohydrolase, EC 3.1.3.-, 3.1.3.5
   H2O + dCMP => Phosphate + H+ + Deoxycytidine  (cytosol)
   Genes: AAA044N04_CDS_1877

23. Deoxycytidine aminohydrolase, EC 3.5.4.14, 3.5.4.5
   H2O + H+ + Deoxycytidine => NH3 + Deoxyuridine  (cytosol)
   Genes: AAA044N04_CDS_2142

24. (S)-Dihydroorotate amidohydrolase, EC 3.5.2.3
   H2O + S-Dihydroorotate <=> H+ + N-Carbamoyl-L-aspartate  (cytosol)
   Genes: AAA044N04_CDS_1760

25. Carbon-dioxide:L-glutamine amido-ligase (ADP-forming,, EC 6.3.5.5
   H2O + 2 ATP + L-Glutamine + H2CO3 => 2 ADP + Phosphate + L-Glutamate + H+ + Carbamoylphosphate  (cytosol)
   Genes: AAA044N04_CDS_1761 and AAA044N04_CDS_1762

26. Carbamoyl-phosphate:L-aspartate carbamoyltransferase, EC 2.1.3.2
   L-Aspartate + Carbamoylphosphate => Phosphate + 2 H+ + N-Carbamoyl-L-aspartate  (cytosol)
   Genes: AAA044N04_CDS_1759

27. TRDR, EC 1.6.4.5, 1.8.1.9
   NADPH + H+ + trdox <=> NADP + trdrd  (cytosol)
   Genes: AAA044N04_CDS_1915

28. ATP:thymidine 5'-phosphotransferase, EC 2.7.1.21
   ATP + Thymidine <=> ADP + dTMP  (cytosol)
   Genes: AAA044N04_CDS_1785

29. ATP:dTMP phosphotransferase, EC 2.7.4.12, 2.7.4.13, 2.7.4.9
   ATP + dTMP <=> ADP + dTDP  (cytosol)
   Genes: AAA044N04_CDS_1952

30. ATP:nucleoside-diphosphate phosphatransferase, EC 2.7.4.6
   ATP + dTDP <=> ADP + TTP  (cytosol)
   Genes: AAA044N04_CDS_2379

31. Thymidylate 5'-phosphohydrolase, EC 3.1.3.35, 3.1.3.5
   H2O + dTMP => Phosphate + H+ + Thymidine  (cytosol)
   Genes: AAA044N04_CDS_1877

Genes: AAA044N04_CDS_2379, AAA044N04_CDS_1759, AAA044N04_CDS_1785, AAA044N04_CDS_1765, AAA044N04_CDS_1644, AAA044N04_CDS_2142, AAA044N04_CDS_1823, AAA044N04_CDS_1843, AAA044N04_CDS_1758, AAA044N04_CDS_1298, AAA044N04_CDS_1579, AAA044N04_CDS_1816, AAA044N04_CDS_1763, AAA044N04_CDS_1764, AAA044N04_CDS_1877, AAA044N04_CDS_1952, AAA044N04_CDS_1760, AAA044N04_CDS_2143, AAA044N04_CDS_1933, AAA044N04_CDS_1761, AAA044N04_CDS_1762, AAA044N04_CDS_1915, AAA044N04_CDS_1944, AAA044N04_CDS_2152